seed.pwy305 in an organism or community that the file does not name
Subsystem of Methanothermobacter_A_sp_ (MetabioinfomicsLab/Sanguineti_2025_code), a genome-scale metabolic model of an organism or community that the file does not name. It holds 3 reactions and 1 gene.

- H2O + O2 + L-Aspartate => H2O2 + NH3 + Oxaloacetate in the cytosol. L-Aspartic acid:oxygen oxidoreductase (deaminating) (EC 1.4.3.16), encoded by mca_mca_bin_63425_contig_74482_1462_41.
- O2 + L-Aspartate => H+ + H2O2 + Iminoaspartate in the cytosol. L-aspartate:oxygen oxidoreductase (EC 1.4.3.16), encoded by mca_mca_bin_63425_contig_74482_1462_41.
- L-Aspartate + Fumarate => H+ + Succinate + Iminoaspartate in the cytosol. L-aspartate : fumarate oxidoreductase (deaminating) (EC 1.4.3.16), encoded by mca_mca_bin_63425_contig_74482_1462_41.